EMBL GEMs Clostridium colicanis DSM 13634: Nucleotide Salvage Pathway
Organism: Clostridium colicanis DSM 13634
82 reactions and 44 genes.
The model file names no subsystems; reactions are grouped by the subsystem or pathway that their identifiers have in BiGG, VMH, KEGG or MetaCyc, so a group may be only a fragment of its pathway.

- AMP + ATP <=> 2 ADP in the cytosol. Adenylate kinase (EC 2.7.4.3), encoded by WP_061858414.1.
- 2 ATP + H+ => P1,P4-Bis(5'-adenosyl) tetraphosphate + Diphosphate in the cytosol. Ap4A synthetase (EC 2.7.7), encoded by WP_061858479.1.
- P1,P4-Bis(5'-adenosyl) tetraphosphate + H2O => 2 ADP + 2 H+ in the cytosol. Ap4A hydrolase (EC 3.6.1.41), no gene assigned.
- ATP + H+ + H2O => ITP + Ammonium in the cytosol. ATP amine hydrolysis (spontaneous) (EC 3.5.4.18), spontaneous (no gene).
- H2O + ITP => H+ + IDP + Phosphate in the cytosol. Nucleoside-triphosphatase (ITP) (EC 3.6.1.5), encoded by WP_061857498.1.
- H2O + ITP => H+ + IMP + Diphosphate in the cytosol. Nucleoside triphosphate pyrophosphorylase (itp) (EC 3.6.1.8), encoded by WP_061857914.1 or WP_061858592.1.
- ATP + CMP <=> ADP + CDP in the cytosol. Cytidylate kinase (CMP) (EC 2.7.4.25), encoded by WP_061857419.1.
- CDP + Reduced thioredoxin => DCDP + H2O + Oxidized thioredoxin in the cytosol. Ribonucleoside-diphosphate reductase (CDP) (EC 1.17.4.1), encoded by WP_061858617.1.
- ATP + DCMP <=> ADP + DCDP in the cytosol. Cytidylate kinase (dCMP) (EC 2.7.4.25), encoded by WP_061857419.1.
- 2 GTP => 2 Diphosphate + Cyclic diguanosine monophosphate in the cytosol. Diguanylate cyclase, encoded by WP_061857545.1 or WP_061858501.1 or WP_061858937.1 or WP_082787820.1 or WP_082787856.1 or WP_082787875.1.
- 5,6-dihydrouracil + Nicotinamide adenine dinucleotide <=> H+ + Nicotinamide adenine dinucleotide - reduced + Uracil in the cytosol. Dihydrouracil dehydrogenase (NAD) (EC 1.3.1.1), encoded by WP_061858138.1 and WP_061858139.1.
- Deoxyuridine + Phosphate <=> 2-Deoxy-D-ribose 1-phosphate + Uracil in the cytosol. Deoxyuridine phosphorylase (EC 2.4.2.4), encoded by WP_061858987.1 or WP_061858988.1.
- Deoxyadenosine + Phosphate <=> 2-Deoxy-D-ribose 1-phosphate + Adenine in the cytosol. Purine-nucleoside phosphorylase (Deoxyadenosine) (EC 2.4.2.1), encoded by WP_061857565.1 or WP_061858987.1.
- Deoxyguanosine + Phosphate <=> 2-Deoxy-D-ribose 1-phosphate + Guanine in the cytosol. Purine-nucleoside phosphorylase (Deoxyguanosine) (EC 2.4.2.4), encoded by WP_061857565.1 or WP_061858987.1.
- Deoxyinosine + Phosphate <=> 2-Deoxy-D-ribose 1-phosphate + Hypoxanthine in the cytosol. Purine-nucleoside phosphorylase (Deoxyinosine) (EC 2.4.2.4), encoded by WP_061857565.1 or WP_061858987.1.
- Phosphate + Thymidine <=> 2-Deoxy-D-ribose 1-phosphate + Thymine in the cytosol. Thymidine phosphorylase (EC 2.4.2.4), encoded by WP_061858988.1.
- H2O + Hypoxanthine + Nicotinamide adenine dinucleotide => H+ + Nicotinamide adenine dinucleotide - reduced + Xanthine in the cytosol. Hypoxanthine dehydrogenase (EC 1.17.1.4), encoded by WP_061858218.1 or WP_061858223.1 or (WP_061858221.1 and WP_061858222.1 and WP_082787855.1).
- Phosphate + Xanthosine <=> Alpha-D-Ribose 1-phosphate + Xanthine in the cytosol. Purine-nucleoside phosphorylase (Xanthosine) (EC 2.4.2.1), encoded by WP_061857565.1 or WP_061858987.1.
- Adenosine + Phosphate <=> Adenine + Alpha-D-Ribose 1-phosphate in the cytosol. Purine-nucleoside phosphorylase (Adenosine) (EC 2.4.2.1), encoded by WP_061857565.1 or WP_061858987.1.
- Adenine + H+ + H2O => Hypoxanthine + Ammonium in the cytosol. Adenine deaminase (EC 3.5.4.2), encoded by WP_061858212.1.
- Hypoxanthine + 5-Phospho-alpha-D-ribose 1-diphosphate => IMP + Diphosphate in the cytosol. Hypoxanthine phosphoribosyltransferase (Hypoxanthine) (EC 2.4.2.8), encoded by WP_061857023.1 or WP_061858485.1.
- Inosine + Phosphate <=> Hypoxanthine + Alpha-D-Ribose 1-phosphate in the cytosol. Purine-nucleoside phosphorylase (Inosine) (EC 2.4.2.15), encoded by WP_061857565.1 or WP_061858987.1.
- Guanosine + Phosphate <=> Guanine + Alpha-D-Ribose 1-phosphate in the cytosol. Purine-nucleoside phosphorylase (Guanosine) (EC 2.4.2.15), encoded by WP_061857565.1 or WP_061858987.1.
- Guanine + 5-Phospho-alpha-D-ribose 1-diphosphate => GMP + Diphosphate in the cytosol. Guanine phosphoribosyltransferase (EC 2.4.2.8), encoded by WP_061857002.1 or WP_061857023.1 or WP_061858485.1.
- ATP + GMP <=> ADP + GDP in the cytosol. Guanylate kinase (GMP:ATP) (EC 2.7.4.8), encoded by WP_061857508.1.
- GMP + H2O => Guanosine + Phosphate in the cytosol. 5'-nucleotidase (GMP) (EC 3.1.3.5), encoded by WP_061857858.1.
- Phosphate + Uridine <=> Alpha-D-Ribose 1-phosphate + Uracil in the cytosol. Pyrimidine-nucleoside phosphorylase (uracil) (EC 2.4.2.3), encoded by WP_061858988.1.
- 5-Phospho-alpha-D-ribose 1-diphosphate + Uracil => Diphosphate + UMP in the cytosol. Uracil phosphoribosyltransferase (EC 2.4.2.9), encoded by WP_061857365.1 or WP_061858004.1.
- H2O + UMP => Phosphate + Uridine in the cytosol. 5'-nucleotidase (UMP) (EC 3.1.3.5), encoded by WP_061857858.1 or WP_061857969.1.
- ATP + Uridine => ADP + H+ + UMP in the cytosol. Uridine kinase  ATPUridine (EC 2.7.1.48), encoded by WP_061857529.1 or WP_061858103.1.
- ATP + UMP <=> ADP + UDP in the cytosol. UMP kinase (EC 2.7.4.4), encoded by WP_061857460.1.
- GTP + Uridine => GDP + H+ + UMP in the cytosol. Uridine kinase (GTP:Uridine) (EC 2.7.1.48), encoded by WP_061857529.1 or WP_061858103.1.
- Adenine + 5-Phospho-alpha-D-ribose 1-diphosphate => AMP + Diphosphate in the cytosol. Adenine phosphoribosyltransferase (EC 2.4.2.8), encoded by WP_061857002.1.
- H2O + Nicotinamide adenine dinucleotide + Xanthine => H+ + Nicotinamide adenine dinucleotide - reduced + Urate in the cytosol. Xanthine dehydrogenase (EC 1.17.1.4), encoded by WP_061858218.1 or WP_061858223.1 or (WP_061858221.1 and WP_061858222.1 and WP_082787855.1).
- 5-Phospho-alpha-D-ribose 1-diphosphate + Xanthine => Diphosphate + Xanthosine 5'-phosphate in the cytosol. Xanthine phosphoribosyltransferase (EC 2.4.2.8), encoded by WP_061857890.1.
- H2O + Xanthosine 5'-phosphate => Phosphate + Xanthosine in the cytosol. 5'-nucleotidase (XMP) (EC 3.1.3.5), encoded by WP_061857858.1.
- GTP + H+ + H2O => Ammonium + XTP in the cytosol. GTP amine hydrolysis (spontaneous), spontaneous (no gene).
- H2O + XTP => H+ + Diphosphate + Xanthosine 5'-phosphate in the cytosol. Nucleoside triphosphate pyrophosphorylase (xtp) (EC 3.6.1.66), encoded by WP_061857914.1.
- H2O + 5-Phosphoguanylyl(3->5)guanosine => 2 GMP + H+ in the cytosol. Linear diguanylate phosphodiesterase, no gene assigned.
- ATP + UDP <=> ADP + UTP in the cytosol. Nucleoside-diphosphate kinase (ATP:UDP) (EC 2.7.4.6), no gene assigned.
- H2O + UTP => H+ + Diphosphate + UMP in the cytosol. Nucleoside triphosphate pyrophosphorylase (utp) (EC 3.6.1.8), encoded by WP_061858592.1.
- Reduced thioredoxin + UTP => DUTP + H2O + Oxidized thioredoxin in the cytosol. Ribonucleoside triphosphate reductase  UTP (EC 1.17.4.2), encoded by WP_061858354.1.
- DUTP + H2O => DUMP + H+ + Diphosphate in the cytosol. DUTP diphosphatase (EC 3.6.1.23), encoded by WP_061858451.1.
- DUMP + H2O => Deoxyuridine + Phosphate in the cytosol. 5'-nucleotidase (dUMP) (EC 3.1.3.89), encoded by WP_061857858.1 or WP_061857969.1.
- ATP + Deoxyuridine => ADP + DUMP + H+ in the cytosol. Deoxyuridine kinase (ATP:Deoxyuridine) (EC 2.7.1.21), encoded by WP_061858014.1.
- DUMP + 5,10-Methylenetetrahydrofolate => 7,8-Dihydrofolate + DTMP in the cytosol. Thymidylate synthase (EC 2.1.1.45), encoded by WP_061858375.1.
- ATP + DTMP <=> ADP + DTDP in the cytosol. DTMP kinase (EC 2.7.4.9), encoded by WP_061857819.1.
- ATP + DTDP <=> ADP + DTTP in the cytosol. Nucleoside-diphosphate kinase (ATP:dTDP) (EC 2.7.4.6), no gene assigned.
- DTTP + H2O => DTMP + H+ + Diphosphate in the cytosol. Nucleoside triphosphate pyrophosphorylase (dttp) (EC 3.6.1.19), encoded by WP_061858451.1 or WP_061858592.1.
- DTMP + H2O => Phosphate + Thymidine in the cytosol. 5'-nucleotidase (dTMP) (EC 3.1.3.89), encoded by WP_061857858.1 or WP_061857969.1.
- ATP + Thymidine => ADP + DTMP + H+ in the cytosol. Thymidine kinase (ATP:thymidine) (EC 2.7.1.21), encoded by WP_061858014.1.
- ATP + DUMP <=> ADP + DUDP in the cytosol. Uridylate kinase (dUMP) (EC 2.7.4.9), encoded by WP_061857460.1 or WP_061857819.1.
- ATP + H+ + Nicotinate D-ribonucleotide <=> Deamino-NAD+ + Diphosphate in the cytosol. Nicotinate-nucleotide adenylyltransferase (EC 2.7.7.18), encoded by WP_061858645.1.
- CMP + H2O => Cytidine + Phosphate in the cytosol. 5'-nucleotidase (CMP) (EC 3.1.3.91), encoded by WP_061857858.1.
- Cytidine + H+ + H2O => Ammonium + Uridine in the cytosol. Cytidine deaminase (EC 3.5.4.5), encoded by WP_061858675.1.
- ATP + Cytidine => ADP + CMP + H+ in the cytosol. ATP:cytidine 5'-phosphotransferase (EC 2.7.1.48), encoded by WP_061857529.1.
- Cytidine + GTP => CMP + GDP + H+ in the cytosol. Cytidine kinase (GTP) (EC 2.7.1.48), encoded by WP_061857529.1 or WP_061858103.1.
- AMP + H2O => Adenosine + Phosphate in the cytosol. 5'-nucleotidase (AMP) (EC 3.1.3.5), encoded by WP_061857858.1.
- GTP + H2O => GDP + H+ + Phosphate in the cytosol. Nucleoside-triphosphatase (GTP) (EC 3.6.5.6), encoded by WP_061857498.1.
- CTP + H2O => CDP + H+ + Phosphate in the cytosol. Nucleoside-triphosphatase (CTP) (EC 3.6.1.5), encoded by WP_061857498.1.
- GTP + H2O => GMP + H+ + Diphosphate in the cytosol. Nucleoside triphosphate pyrophosphorylase (gtp) (EC 3.6.1.8), encoded by WP_061858592.1.
- CTP + H2O => CMP + H+ + Diphosphate in the cytosol. Nucleoside triphosphate pyrophosphorylase (ctp) (EC 3.6.1.8), encoded by WP_061858592.1.
- ATP + H2O => AMP + H+ + Diphosphate in the cytosol. Nucleoside triphosphate pyrophosphorylase (atp) (EC 3.6.1.8), encoded by WP_061858592.1.
- GDP + H+ + Phosphoenolpyruvate => GTP + Pyruvate in the cytosol. Pyruvate kinase(3) (EC 2.7.1.40), no gene assigned.
- ADP + Reduced thioredoxin => DADP + H2O + Oxidized thioredoxin in the cytosol. Ribonucleoside-diphosphate reductase (ADP) (EC 1.17.4.1), encoded by WP_061858617.1.
- ATP + DAMP <=> ADP + DADP in the cytosol. Deoxyadenylate kinase (EC 2.7.4.3), encoded by WP_061857401.1 or WP_061858414.1.
- GDP + Reduced thioredoxin => DGDP + H2O + Oxidized thioredoxin in the cytosol. Ribonucleoside-diphosphate reductase (GDP) (EC 1.17.4.1), encoded by WP_061858617.1.
- ATP + DGMP <=> ADP + DGDP in the cytosol. Deoxyguanylate kinase (dGMP:ATP) (EC 2.7.4.8), encoded by WP_061857508.1.
- Reduced thioredoxin + UDP => DUDP + H2O + Oxidized thioredoxin in the cytosol. Ribonucleoside-diphosphate reductase (UDP) (EC 1.17.4.1), encoded by WP_061858617.1.
- ATP + Reduced thioredoxin => DATP + H2O + Oxidized thioredoxin in the cytosol. Ribonucleoside triphosphate reductase  ATP (EC 1.17.4.2), encoded by WP_061858354.1.
- DATP + H+ + H2O => DITP + Ammonium in the cytosol. DATP amine hydrolysis (spontaneous), spontaneous (no gene).
- DITP + H2O => DIMP + H+ + Diphosphate in the cytosol. Nucleoside triphosphate pyrophosphorylase (ditp) (EC 3.6.1.66), encoded by WP_061857914.1 or WP_061858592.1.
- DIMP + H2O => Deoxyinosine + Phosphate in the cytosol. 5'-nucleotidase (dIMP), no gene assigned.
- DATP + H2O => DAMP + H+ + Diphosphate in the cytosol. Nucleoside triphosphate pyrophosphorylase (datp) (EC 3.6.1.19), encoded by WP_061858592.1.
- DAMP + H2O => Deoxyadenosine + Phosphate in the cytosol. 5'-nucleotidase (dAMP) (EC 3.1.3.89), encoded by WP_061857858.1.
- GTP + Reduced thioredoxin => DGTP + H2O + Oxidized thioredoxin in the cytosol. Ribonucleoside triphosphate reductase  GTP (EC 1.17.4.2), encoded by WP_061858354.1.
- DGTP + H2O => DGMP + H+ + Diphosphate in the cytosol. Nucleoside triphosphate pyrophosphorylase (dgtp) (EC 3.6.1.19), encoded by WP_061858592.1.
- DGMP + H2O => Deoxyguanosine + Phosphate in the cytosol. 5'-nucleotidase (dGMP) (EC 3.1.3.89), encoded by WP_061857858.1.
- CTP + Reduced thioredoxin => DCTP + H2O + Oxidized thioredoxin in the cytosol. Ribonucleoside triphosphate reductase  CTP (EC 1.17.4.2), encoded by WP_061858354.1.
- DCTP + H2O => DCMP + H+ + Diphosphate in the cytosol. Nucleoside triphosphate pyrophosphorylase (dctp) (EC 3.6.1.65), encoded by WP_061858451.1 or WP_061858592.1.
- DCMP + H2O => Deoxycytidine + Phosphate in the cytosol. 5'-nucleotidase (dCMP) (EC 3.1.3.89), encoded by WP_061857858.1.
- Deoxycytidine + H+ + H2O => Deoxyuridine + Ammonium in the cytosol. Deoxycytidine deaminase (EC 3.5.4.5), encoded by WP_061858675.1.

Genes: WP_061858212.1, WP_061858414.1, WP_061857002.1, WP_061858479.1, WP_061858675.1, WP_061857529.1, WP_061858103.1, WP_061857419.1, WP_061857401.1, WP_061857508.1, WP_061857545.1, WP_061858501.1, WP_061858937.1, WP_082787820.1, WP_082787856.1, WP_082787875.1, WP_061857819.1, WP_061858138.1, WP_061858139.1, WP_061858014.1, WP_061858987.1, WP_061858988.1, WP_061858451.1, WP_061857023.1, WP_061858485.1, WP_061858218.1, WP_061858223.1, WP_061858221.1, WP_061858222.1, WP_082787855.1, WP_061858645.1, WP_061857858.1, WP_061857969.1, WP_061857498.1, WP_061858592.1, WP_061857914.1, WP_061857565.1, WP_061858617.1, WP_061858354.1, WP_061858375.1, WP_061857460.1, WP_061857365.1, WP_061858004.1, WP_061857890.1